A KEGG organism pathway
Organism: Methanococcus maripaludis X1 (Prokaryotes > Archaea > Methanobacteriota > Methanococcus)
Genes are placed on KEGG's reference pathway by orthology. The organism may not use every step.

## Reaction sequence 1
Step 1: Chorismate => Anthranilate. Chorismate + Ammonia <=> Anthranilate + Pyruvate + H2O (R00985, EC 4.1.3.27). Catalysed by anthranilate synthase component I: GYY_05860; anthranilate synthase component II: GYY_05855. Alternatively: Chorismate + L-Glutamine <=> Anthranilate + Pyruvate + L-Glutamate (R00986, EC 4.1.3.27). Catalysed by anthranilate synthase component I: GYY_05860; anthranilate synthase component II: GYY_05855.
Step 2: Anthranilate <=> N-(5-Phospho-D-ribosyl)anthranilate. N-(5-Phospho-D-ribosyl)anthranilate + Diphosphate <=> Anthranilate + 5-Phospho-alpha-D-ribose 1-diphosphate (R01073, EC 2.4.2.18). Catalysed by anthranilate phosphoribosyltransferase: trpD (GYY_05865).
Step 3: N-(5-Phospho-D-ribosyl)anthranilate <=> 1-(2-Carboxyphenylamino)-1-deoxy-D-ribulose 5-phosphate (R03509, EC 5.3.1.24). Catalysed by phosphoribosylanthranilate isomerase: GYY_05850.
Step 4: 1-(2-Carboxyphenylamino)-1-deoxy-D-ribulose 5-phosphate <=> Indoleglycerol phosphate. 1-(2-Carboxyphenylamino)-1-deoxy-D-ribulose 5-phosphate <=> Indoleglycerol phosphate + CO2 + H2O (R03508, EC 4.1.1.48). Catalysed by indole-3-glycerol phosphate synthase: trpC (GYY_05870).
Step 5: Indoleglycerol phosphate <=> L-Tryptophan. L-Serine + Indoleglycerol phosphate <=> L-Tryptophan + D-Glyceraldehyde 3-phosphate + H2O (R02722, EC 4.2.1.20). Catalysed by tryptophan synthase alpha chain: trpA (GYY_05840); tryptophan synthase beta chain: GYY_05845.

## Reaction sequence 2 (genes listed for only part of it)
Step 1: Phosphoenolpyruvate + D-Erythrose 4-phosphate => 2-Dehydro-3-deoxy-D-arabino-heptonate 7-phosphate. Reaction R01826. No gene is listed for this step.
Step 2: 2-Dehydro-3-deoxy-D-arabino-heptonate 7-phosphate => 3-Dehydroquinate. Reaction R03083. No gene is listed for this step.
Step 3: 3-Dehydroquinate <=> 3-Dehydroshikimate. 3-Dehydroquinate <=> 3-Dehydroshikimate + H2O (R03084, EC 4.2.1.10). Catalysed by 3-dehydroquinate dehydratase I: GYY_07800.
Step 4: 3-Dehydroshikimate <=> Shikimate. Shikimate + NADP+ <=> 3-Dehydroshikimate + NADPH + H+ (R02413, EC 1.1.1.25). Catalysed by shikimate dehydrogenase: aroE (GYY_05400).
Step 5: Shikimate => Shikimate 3-phosphate. ATP + Shikimate <=> ADP + Shikimate 3-phosphate (R02412, EC 2.7.1.71). Catalysed by shikimate kinase: GYY_01650.
Step 6: Shikimate 3-phosphate <=> 5-O-(1-Carboxyvinyl)-3-phosphoshikimate. Phosphoenolpyruvate + Shikimate 3-phosphate <=> Orthophosphate + 5-O-(1-Carboxyvinyl)-3-phosphoshikimate (R03460, EC 2.5.1.19). Catalysed by 3-phosphoshikimate 1-carboxyvinyltransferase: GYY_06855.
Step 7: 5-O-(1-Carboxyvinyl)-3-phosphoshikimate => Chorismate. 5-O-(1-Carboxyvinyl)-3-phosphoshikimate <=> Chorismate + Orthophosphate (R01714, EC 4.2.3.5). Catalysed by chorismate synthase: GYY_07490.

## Reaction sequence 3
Step 1: Chorismate <=> Prephenate (R01715, EC 5.4.99.5). Catalysed by chorismate mutase: GYY_03590.
Step 2: Prephenate => Phenylpyruvate. Prephenate <=> Phenylpyruvate + H2O + CO2 (R01373, EC 4.2.1.51). Catalysed by prephenate dehydratase: GYY_08485.
Step 3: Phenylpyruvate <=> L-Phenylalanine. L-Phenylalanine + 2-Oxoglutarate <=> Phenylpyruvate + L-Glutamate (R00694, EC 2.6.1.1, 2.6.1.9). Catalysed by aspartate aminotransferase: GYY_06195; histidinol-phosphate aminotransferase: GYY_06910.

## Reaction sequence 4
Step 1: Chorismate <=> Prephenate. Reaction R01715 (GYY_03590), as in step 1 of reaction sequence 3.
Step 2: Prephenate <=> 3-(4-Hydroxyphenyl)pyruvate. Prephenate + NAD+ <=> 3-(4-Hydroxyphenyl)pyruvate + CO2 + NADH + H+ (R01728, EC 1.3.1.12). Catalysed by prephenate dehydrogenase: GYY_08410.
Step 3: 3-(4-Hydroxyphenyl)pyruvate <=> L-Tyrosine. L-Tyrosine + 2-Oxoglutarate <=> 3-(4-Hydroxyphenyl)pyruvate + L-Glutamate (R00734, EC 2.6.1.1, 2.6.1.9). Catalysed by aspartate aminotransferase: GYY_06195; histidinol-phosphate aminotransferase: GYY_06910.

## Further reactions
  L-Arogenate => L-Phenylalanine. L-Arogenate <=> L-Phenylalanine + H2O + CO2 (R00691, EC 4.2.1.51). Catalysed by prephenate dehydratase: GYY_08485.
  Indoleglycerol phosphate <=> Indole. Indoleglycerol phosphate <=> Indole + D-Glyceraldehyde 3-phosphate (R02340, EC 4.2.1.20). Catalysed by tryptophan synthase alpha chain: trpA; tryptophan synthase beta chain: GYY_05845.
  Indole => L-Tryptophan. L-Serine + Indole <=> L-Tryptophan + H2O (R00674, EC 4.2.1.20). Catalysed by tryptophan synthase alpha chain: trpA; tryptophan synthase beta chain: GYY_05845.
  D-Fructose 1,6-bisphosphate => 6-Deoxy-5-ketofructose 1-phosphate. Methylglyoxal + D-Fructose 1,6-bisphosphate <=> D-Glyceraldehyde 3-phosphate + 6-Deoxy-5-ketofructose 1-phosphate (R10049, EC 2.2.1.11). Catalysed by fructose-bisphosphate aldolase / 6-deoxy-5-ketofructose 1-phosphate synthase: GYY_01500.
  6-Deoxy-5-ketofructose 1-phosphate + L-Aspartate 4-semialdehyde => 2-Amino-3,7-dideoxy-D-threo-hept-6-ulosonic acid. L-Aspartate 4-semialdehyde + 6-Deoxy-5-ketofructose 1-phosphate <=> 2-Amino-3,7-dideoxy-D-threo-hept-6-ulosonic acid + Hydroxypyruvaldehyde phosphate (R08568, EC 2.2.1.10). Catalysed by fructose-bisphosphate aldolase / 2-amino-3,7-dideoxy-D-threo-hept-6-ulosonate synthase: GYY_02835.
  2-Amino-3,7-dideoxy-D-threo-hept-6-ulosonic acid => 3-Dehydroquinate. 2-Amino-3,7-dideoxy-D-threo-hept-6-ulosonic acid + H2O + NAD+ <=> 3-Dehydroquinate + Ammonia + NADH + H+ (R08569, EC 1.4.1.24). Catalysed by 3-dehydroquinate synthase II: GYY_00030.
  D-Fructose 1-phosphate => 6-Deoxy-5-ketofructose 1-phosphate. Methylglyoxal + D-Fructose 1-phosphate <=> D-Glyceraldehyde + 6-Deoxy-5-ketofructose 1-phosphate (R10050, EC 2.2.1.11). Catalysed by fructose-bisphosphate aldolase / 6-deoxy-5-ketofructose 1-phosphate synthase: GYY_01500.

This pathway is Phenylalanine, tyrosine and tryptophan biosynthesis - Methanococcus maripaludis X1.
KEGG pathway mmd00400
Class: Metabolism > Amino acid metabolism

## Modules complete in this genome
  Tryptophan biosynthesis, chorismate => tryptophan (M00023)
